One subsystem of Lactobacillus agilis strain UMNLA5 (Tjmoutinho/Lactobacillus), a genome-scale metabolic model of Ligilactobacillus agilis: 4 reactions and 3 genes.
The model file names no subsystems; reactions are grouped by the subsystem or pathway that their identifiers have in BiGG, VMH, KEGG or MetaCyc, so a group may be only a fragment of its pathway.

1. (R)-Glycerate:NAD+ oxidoreductase, EC 1.1.1.60
   NAD + Glycerate <=> NADH + H+ + Tartronate semialdehyde  (cytosol)
   Genes: 1601_._10_._peg_._1717 or 1601_._10_._peg_._1717

2. (R)-Glycerate:NADP+ oxidoreductase, EC 1.1.1.60
   NADP + Glycerate <=> NADPH + H+ + Tartronate semialdehyde  (cytosol)
   Genes: 1601_._10_._peg_._1717 or 1601_._10_._peg_._1717

3. glycine synthase, EC 1.4.4.2, 1.8.1.4, 2.1.2.10
   NAD + Glycine + Tetrahydrofolate <=> NADH + CO2 + NH3 + 5-10-Methylenetetrahydrofolate  (cytosol)
   Genes: 1601_._10_._peg_._846

4. hydroxypyruvate carboxy-lyase (glycolaldehyde-forming), EC 4.1.1.40
   H+ + Hydroxypyruvate <=> CO2 + Glycolaldehyde  (cytosol)
   Genes: 1601_._10_._peg_._761

Subsystem: Glyoxylate and dicarboxylate metabolism